One subsystem of Path2Models BMID000000142747, a genome-scale metabolic model of Leptospira interrogans serogroup Icterohaemorrhagiae serovar Lai (strain IPAV): 18 reactions and 11 genes.
The model assigns no subsystems; reactions are grouped by the KEGG pathway of their KEGG reaction, so a group may be only a fragment of its pathway. Arrows are two-way because the pipeline did not curate directions.

reaction | equation | compartment | EC | gene rule | PMID
chorismate:L-glutamine aminotransferase | chorismate(2-) + L-glutamine zwitterion ⇌ 4-amino-4-deoxychorismate(1-) + L-glutamate | intracellular | 2.6.1.85 | LIF_A0099 | -
4-amino-4-deoxychorismate pyruvate-lyase | H(+) + pyruvate + 4-aminobenzoate ⇌ 4-amino-4-deoxychorismate(1-) | intracellular | 4.1.3.38 | LIF_A0099 | -
Tetrahydrofolyl-[Glu](n):L-glutamate gamma-ligase (ADP-forming) | Tetrahydrofolyl-[Glu](n) + ATP + L-glutamate ⇌ Tetrahydrofolyl-[Glu](n) + ADP + phosphate | intracellular | 6.3.2.17 | LIF_A0520 | -
Tetrahydrofolate:L-glutamate gamma-ligase (ADP-forming) | ATP + (6S)-5,6,7,8-tetrahydrofolate + L-glutamate ⇌ a tetrahydrofolate-glutamate + ADP + phosphate | intracellular | 6.3.2.17 | LIF_A0520 | -
7,8-dihydropteroate:L-glutamate ligase (ADP-forming) | H(+) + dihydrofolate(2-) + ADP + phosphate ⇌ ATP + L-glutamate + 7,8-dihydropteroate | intracellular | 6.3.2.12, 6.3.2.17 | LIF_A0520 | -
2-amino-4-hydroxy-6-hydroxymethyl-7,8-dihydropteridine-diphosphate:4-aminobenzoate 2-amino-4-hydroxydihydropteridine-6-methenyltransferase | 2-Amino-4-hydroxy-6-hydroxymethyl-7,8-dihydropteridine diphosphate + 4-aminobenzoate ⇌ diphosphate(3-) + 7,8-dihydropteroate | intracellular | 2.5.1.15 | LIF_A0051 | -
2-amino-4-hydroxy-6-hydroxymethyl-7,8-dihydropteridine:4-aminobenzoate 2-amino-4-hydroxydihydropteridine-6-methenyltransferase | H2O + 7,8-dihydropteroate ⇌ 4-aminobenzoate + 2-amino-6-(hydroxymethyl)-7,8-dihydropteridin-4-ol | intracellular | 2.5.1.15 | LIF_A0051 | -
ATP:2-amino-4-hydroxy-6-hydroxymethyl-7,8-dihydropteridine 6'-pyrophosphotransferase | H(+) + 2-Amino-4-hydroxy-6-hydroxymethyl-7,8-dihydropteridine diphosphate + AMP ⇌ ATP + 2-amino-6-(hydroxymethyl)-7,8-dihydropteridin-4-ol | intracellular | 2.7.6.3 | LIF_A3164 | -
GTP 8,9-hydrolase | H(+) + H2O + GTP ⇌ Formamidopyrimidine nucleoside triphosphate | intracellular | 3.5.4.16 | LIF_A3396 | -
formamidopyrimidine nucleoside triphosphate amidohydrolase | H2O + Formamidopyrimidine nucleoside triphosphate ⇌ 2 H(+) + formate + triaminopyrimidine triphosphate | intracellular | 3.5.4.16 | LIF_A3396 | -
2,5-Diaminopyrimidine nucleoside triphosphate mutase | H(+) + triaminopyrimidine triphosphate ⇌ 2,5-Diamino-6-(5'-triphosphoryl-3',4'-trihydroxy-2'-oxopentyl)- amino-4-oxopyrimidine | intracellular | 3.5.4.16 | LIF_A3396 | -
2-Amino-4-hydroxy-6-(erythro-1,2,3-trihydroxypropyl) dihydropteridine triphosphate hydrolase | H(+) + H2O + 7,8-dihydroneopterin 3'-triphosphate(4-) ⇌ 2,5-Diamino-6-(5'-triphosphoryl-3',4'-trihydroxy-2'-oxopentyl)- amino-4-oxopyrimidine | intracellular | 3.5.4.16 | LIF_A3396 | -
7-carboxy-7-carbaguanine:ammonia ligase (ADP-forming) | H(+) + H2O + 7-cyano-7-deazaguanine + ADP + phosphate ⇌ NH4(+) + ATP + 7-carboxy-7-deazaguanine | intracellular | 6.3.4.20 | LIF_A0283 | -
6-carboxy-5,6,7,8-tetrahydropterin ammonia-lyase | H(+) + 6-carboxy-5,6,7,8-tetrahydropterin ⇌ NH4(+) + 7-carboxy-7-deazaguanine | intracellular | 4.3.99.3 | LIF_A3219 | -
7-aminomethyl-7-carbaguanine:NADP+ oxidoreductase | 3 H(+) + 7-cyano-7-deazaguanine + 2 NADPH ⇌ 7-ammoniomethyl-7-deazaguanine + 2 NADP(+) | intracellular | 1.7.1.13 | LIF_A1687 | -
2-Amino-4-hydroxy-6-(erythro-1,2,3-trihydroxypropyl) dihydropteridine triphosphate phosphohydrolase (alkaline optimum) | 3 H2O + 7,8-dihydroneopterin 3'-triphosphate(4-) ⇌ 2 H(+) + 3 phosphate + 7,8-dihydroneopterin | intracellular | 3.1.3.1 | LIF_A3388 | -
2-amino-4-hydroxy-6-(erythro-1,2,3-trihydroxypropyl) dihydropteridine triphosphate lyase | H(+) + triphosphate(4-) + 6-pyruvoyl-5,6,7,8-tetrahydropterin ⇌ H(+) + 7,8-dihydroneopterin 3'-triphosphate(4-) | intracellular | 4.2.3.12 | LIF_A0282 or LIF_A2244 | -
7,8-dihydroneopterin 3'-triphosphate acetaldehyde-lyase (6-carboxy-5,6,7,8-tetrahydropterin and triphosphate-forming) | H(+) + H2O + 7,8-dihydroneopterin 3'-triphosphate(4-) ⇌ 2 H(+) + 6-carboxy-5,6,7,8-tetrahydropterin + triphosphate(4-) + acetaldehyde | intracellular | 4.1.2.50 | LIF_A0282 or LIF_A2244 | -

Genes: LIF_A0099, LIF_A0520, LIF_A0051, LIF_A3164, LIF_A3396, LIF_A3388, LIF_A0282, LIF_A2244, LIF_A3219, LIF_A0283, LIF_A1687

Subsystem: Folate biosynthesis